One subsystem of 150 (SBRG/bigg_models), a genome-scale metabolic model of an organism or community that the file does not name: 4 reactions and 4 genes.

- H+ + 2 Glyoxylate → CO2 + 2-Hydroxy-3-oxopropanoate in the cytosol. Glyoxalate carboligase (EC 4.1.1.47), encoded by ECUMN_0548.
- (R)-Glycerate + ATP → 3-Phospho-D-glycerate + H+ + ADP in the cytosol. Glycerate kinase (EC 2.7.1.31), encoded by ECUMN_0554.
- Glyoxylate + H+ + NADH → NAD+ + Glycolate in the cytosol. Glycolate dehydrogenase (NAD) (EC 1.1.1.26, 1.1.1.29, 1.1.1.79), encoded by ECUMN_4065 or ECUMN_1207.
- H+ + NADPH + Glyoxylate → Glycolate + NADP+ in the cytosol. Glycolate dehydrogenase (NADP) (EC 1.1.1.79), encoded by ECUMN_1207 or ECUMN_4065.

Genes: ECUMN_0548, ECUMN_0554, ECUMN_4065, ECUMN_1207

Subsystem: Glyoxylate Metabolism